Pathway: Biosynthesis of nucleotide sugars - Caldivirga maquilingensis
KEGG pathway cma01250
Organism: Caldivirga maquilingensis (Prokaryotes > Archaea > Thermoproteota > Caldivirga)
Derived from the reference map by orthology, which does not show that the pathway is active here.
Class: Pathway map

GDP-Man biosynthesis, Fru-6P => GDP-Man (module M01000, complete in this genome):
1) D-Fructose 6-phosphate <=> D-Mannose 6-phosphate. D-Mannose 6-phosphate <=> D-Fructose 6-phosphate (R00772, EC 5.3.1.8). Catalysed by glucose/mannose-6-phosphate isomerase: Cmaq_1967.
2) D-Mannose 6-phosphate <=> D-Mannose 1-phosphate (R01818, EC 5.4.2.8). Catalysed by phosphomannomutase / phosphoglucomutase: Cmaq_1688.
3) D-Mannose 1-phosphate => GDP-mannose. GTP + D-Mannose 1-phosphate <=> Diphosphate + GDP-mannose (R00885, EC 2.7.7.13). Catalysed by mannose-1-phosphate guanylyltransferase: Cmaq_0561.

UDP-Gal biosynthesis, Gal => UDP-Gal (module M00554, complete in this genome):
1) alpha-D-Galactose => alpha-D-Galactose 1-phosphate. ATP + alpha-D-Galactose <=> ADP + alpha-D-Galactose 1-phosphate (R01092, EC 2.7.1.6). Catalysed by galactokinase: Cmaq_0579.
2) alpha-D-Galactose 1-phosphate => UDP-alpha-D-galactose. UDP-glucose + alpha-D-Galactose 1-phosphate <=> D-Glucose 1-phosphate + UDP-alpha-D-galactose (R00955, EC 2.7.7.12). Catalysed by UDPglucose--hexose-1-phosphate uridylyltransferase: Cmaq_0578.

dTDP-L-Rha biosynthesis, Glc-1P => dTDP-L-Rha (module M00793, partly present):
1) D-Glucose 1-phosphate => dTDP-glucose. dTTP + D-Glucose 1-phosphate <=> Diphosphate + dTDP-glucose (R02328, EC 2.7.7.24). Catalysed by glucose-1-phosphate thymidylyltransferase: Cmaq_0529, Cmaq_1475.
2) dTDP-glucose => dTDP-4-oxo-6-deoxy-D-glucose. Reaction R06513. No gene is listed for this step.
3) dTDP-4-oxo-6-deoxy-D-glucose <=> dTDP-4-dehydro-beta-L-rhamnose (R06514, EC 5.1.3.13). Catalysed by dTDP-4-dehydrorhamnose 3,5-epimerase: Cmaq_1473.
4) dTDP-4-dehydro-beta-L-rhamnose => dTDP-L-rhamnose. dTDP-L-rhamnose + NADP+ <=> dTDP-4-dehydro-beta-L-rhamnose + NADPH + H+ (R02777, EC 1.1.1.133). Catalysed by dTDP-4-dehydrorhamnose reductase: Cmaq_1426.

UDP-Glc biosynthesis, Glc => UDP-Glc (module M00549, partly present):
1) alpha-D-Glucose => alpha-D-Glucose 6-phosphate. ATP + alpha-D-Glucose <=> ADP + alpha-D-Glucose 6-phosphate (R01786, EC 2.7.1.2). Catalysed by glucokinase: Cmaq_0078, Cmaq_0314.
2) alpha-D-Glucose 6-phosphate => D-Glucose 1-phosphate. D-Glucose 1-phosphate <=> alpha-D-Glucose 6-phosphate (R00959, EC 5.4.2.2). Catalysed by phosphomannomutase / phosphoglucomutase: Cmaq_1688.
3) D-Glucose 1-phosphate => UDP-glucose. Reaction R00289. No gene is listed for this step.

Further reactions:
  D-Fructose 6-phosphate => D-Glucosamine 6-phosphate. L-Glutamine + D-Fructose 6-phosphate <=> L-Glutamate + D-Glucosamine 6-phosphate (R00768, EC 2.6.1.16). Catalysed by glutamine---fructose-6-phosphate transaminase (isomerizing): Cmaq_0528, Cmaq_0557, Cmaq_0832.
  UDP-N-acetyl-2-amino-2-deoxy-D-glucuronate => UDP-2-acetamido-2-deoxy-alpha-D-ribo-hex-3-uluronate. UDP-N-acetyl-2-amino-2-deoxy-D-glucuronate + NAD+ <=> UDP-2-acetamido-2-deoxy-alpha-D-ribo-hex-3-uluronate + NADH + H+ (R10140, EC 1.1.1.335). Catalysed by UDP-N-acetyl-2-amino-2-deoxyglucuronate dehydrogenase: Cmaq_0434.
  GDP-4-dehydro-6-deoxy-D-mannose => GDP-4-amino-4,6-dideoxy-alpha-D-mannose. GDP-4-amino-4,6-dideoxy-alpha-D-mannose + 2-Oxoglutarate <=> GDP-4-dehydro-6-deoxy-D-mannose + L-Glutamate (R10460, EC 2.6.1.102). Catalysed by perosamine synthetase: Cmaq_1039.
  1,6-Anhydro-N-acetyl-beta-muramate => N-Acetylmuramic acid 6-phosphate. ATP + 1,6-Anhydro-N-acetyl-beta-muramate + H2O <=> ADP + N-Acetylmuramic acid 6-phosphate (R12755, EC 2.7.1.170). Catalysed by anhydro-N-acetylmuramic acid kinase: Cmaq_1232.
  UDP-glucose <=> UDP-alpha-D-galactose (R00291, EC 5.1.3.2). Catalysed by UDP-glucose 4-epimerase: Cmaq_0546, Cmaq_1446, Cmaq_1457.
  alpha-D-Glucose 6-phosphate <=> D-Fructose 6-phosphate (R13199, EC 5.3.1.9). Catalysed by glucose/mannose-6-phosphate isomerase: Cmaq_1967.
  UDP-glucose => UDP-6-sulfoquinovose. UDP-glucose + Sulfite <=> UDP-6-sulfoquinovose + H2O (R05775, EC 3.13.1.1). Catalysed by UDP-sulfoquinovose synthase: Cmaq_1419.
  D-Fructose => D-Fructose 6-phosphate. ATP + D-Fructose <=> ADP + D-Fructose 6-phosphate (R00760, EC 2.7.1.4). Catalysed by fructokinase: Cmaq_1366.

Modules complete in this genome:
  UDP-Gal biosynthesis, Gal => UDP-Gal (M00554)
  GDP-Man biosynthesis, Fru-6P => GDP-Man (M01000)
